D-Alanine metabolism in Yersinia pestis (strain Z176003)
Subsystem of Path2Models BMID000000141048, a genome-scale metabolic model of Yersinia pestis (strain Z176003). It holds 2 reactions and 3 genes.
The model assigns no subsystems; reactions are grouped by the KEGG pathway of their KEGG reaction, so a group may be only a fragment of its pathway. Arrows are two-way because the pipeline did not curate directions.

1. D-alanine:D-alanine ligase (ADP-forming), EC 6.3.2.4
   H(+) + D-alanyl-D-alanine + ADP + phosphate ⇌ 2 D-alanine zwitterion + ATP  (intracellular)
   Genes: YPZ3_0535

2. alanine racemase, EC 5.1.1.1
   D-alanine zwitterion ⇌ L-alanine zwitterion  (intracellular)
   Genes: YPZ3_0276 or YPZ3_2014